Peptide metabolism in Aeromonas hydrophila 187
Subsystem of AGORA2 Aeromonas hydrophila 187, a genome-scale metabolic model of Aeromonas hydrophila 187, version 2.01. It holds 18 reactions and 7 genes.

1. Hydrolysis of L-alanyl-L-aspartate, EC 3.4.11.23
   L-alanyl-L-aspartate + H2O ⇌ L-alanine + L-aspartate  (cytosol)
   Genes: F880_RS0106530 or F880_RS0112325 or F880_RS0114625 or F880_RS0102955 or (F880_RS0104820 or F880_RS0104815) or F880_RS0105170
   MetaNetX MNXR63966

2. Hydrolysis of L-alanyl-L-glutamine, EC 3.4.11.23
   L-alanyl-L-glutamine + H2O ⇌ L-alanine + L-glutamine  (cytosol)
   Genes: F880_RS0106530 or F880_RS0112325 or F880_RS0114625 or F880_RS0102955 or (F880_RS0104815 or F880_RS0104820) or F880_RS0105170
   MetaNetX MNXR63967

3. Hydrolysis of L-alanyl-L-glutamate, EC 3.4.11.23
   L-alanyl-L-glutamate + H2O ⇌ L-alanine + L-glutamate  (cytosol)
   Genes: F880_RS0106530 or F880_RS0112325 or F880_RS0114625 or F880_RS0102955 or (F880_RS0104815 or F880_RS0104820) or F880_RS0105170
   MetaNetX MNXR46338

4. Hydrolysis of L-alanylglycine, EC 3.4.11.23
   L-alanylglycine + H2O ⇌ L-alanine + Glycine  (cytosol)
   Genes: F880_RS0106530 or F880_RS0112325 or F880_RS0114625 or F880_RS0102955 or (F880_RS0104820 or F880_RS0104815) or F880_RS0105170
   MetaNetX MNXR63968

5. Hydrolysis of L-alanyl-L-histidine, EC 3.4.11.23
   L-alanyl-L-histidine + H2O ⇌ L-alanine + L-histidine  (cytosol)
   Genes: F880_RS0106530 or F880_RS0112325 or F880_RS0114625 or F880_RS0102955 or (F880_RS0104820 or F880_RS0104815) or F880_RS0105170
   MetaNetX MNXR63969

6. Hydrolysis of L-alanyl-L-leucine, EC 3.4.11.23
   L-alanyl-L-leucine + H2O ⇌ L-alanine + L-leucine  (cytosol)
   Genes: F880_RS0106530 or F880_RS0112325 or F880_RS0114625 or F880_RS0102955 or (F880_RS0104820 or F880_RS0104815) or F880_RS0105170
   MetaNetX MNXR14387

7. Hydrolysis of L-alanyl-L-threonine, EC 3.4.11.23
   L-alanyl-L-threonine + H2O ⇌ L-alanine + L-threonine  (cytosol)
   Genes: F880_RS0106530 or F880_RS0112325 or F880_RS0114625 or F880_RS0102955 or (F880_RS0104815 or F880_RS0104820) or F880_RS0105170
   MetaNetX MNXR80879

8. Hydrolysis of L-methionyl-L-alanine, EC 3.4.11.23
   H2O + L-methionyl-L-alanine ⇌ L-alanine + L-methionine  (cytosol)
   Genes: F880_RS0106530 or F880_RS0112325 or F880_RS0114625 or F880_RS0102955 or (F880_RS0104815 or F880_RS0104820) or F880_RS0105170
   MetaNetX MNXR80876

9. Hydrolysis of Glycyl-L-methionine, EC 3.4.11.23
   Glycyl-L-methionine + H2O ⇌ Glycine + L-methionine  (cytosol)
   Genes: F880_RS0106530 or F880_RS0112325 or F880_RS0114625 or F880_RS0102955 or (F880_RS0104820 or F880_RS0104815) or F880_RS0105170
   MetaNetX MNXR63965

10. Hydrolysis of Glycyl-L-asparagine, EC 3.4.11.23
   Glycyl-L-asparagine + H2O ⇌ L-asparagine + Glycine  (cytosol)
   Genes: F880_RS0106530 or F880_RS0112325 or F880_RS0114625 or F880_RS0102955 or (F880_RS0104815 or F880_RS0104820) or F880_RS0105170
   MetaNetX MNXR63971

11. Hydrolysis of Glycyl-L-aspartate, EC 3.4.11.23
   Glycyl-L-aspartate + H2O ⇌ L-aspartate + Glycine  (cytosol)
   Genes: F880_RS0106530 or F880_RS0112325 or F880_RS0114625 or F880_RS0102955 or (F880_RS0104820 or F880_RS0104815) or F880_RS0105170
   MetaNetX MNXR63975

12. Hydrolysis of Glycyl-L-glutamine, EC 3.4.11.23
   Glycyl-L-glutamine + H2O ⇌ L-glutamine + Glycine  (cytosol)
   Genes: F880_RS0106530 or F880_RS0112325 or F880_RS0114625 or F880_RS0102955 or (F880_RS0104815 or F880_RS0104820) or F880_RS0105170
   MetaNetX MNXR63972

13. Hydrolysis of Glycyl-L-glutamate, EC 3.4.11.23
   Glycyl-L-glutamate + H2O ⇌ L-glutamate + Glycine  (cytosol)
   Genes: F880_RS0106530 or F880_RS0112325 or F880_RS0114625 or F880_RS0102955 or (F880_RS0104815 or F880_RS0104820) or F880_RS0105170
   MetaNetX MNXR63973

14. Hydrolysis of Glycylleucine, EC 3.4.11.2
   Glycylleucine + H2O ⇌ Glycine + L-leucine  (cytosol)
   Genes: F880_RS0106530 or F880_RS0112325 or F880_RS0114625 or F880_RS0102955 or (F880_RS0104820 or F880_RS0104815) or F880_RS0105170
   MetaNetX MNXR100349

15. Hydrolysis of Glycylphenylalanine, EC 3.4.11.2
   Glycylphenylalanine + H2O ⇌ Glycine + L-phenylalanine  (cytosol)
   Genes: F880_RS0106530 or F880_RS0112325 or F880_RS0114625 or F880_RS0102955 or (F880_RS0104815 or F880_RS0104820) or F880_RS0105170
   MetaNetX MNXR100357

16. Hydrolysis of Prolylglycine, EC 3.4.13.18
   Glycylproline + H2O ⇌ Glycine + L-proline  (cytosol)
   Genes: F880_RS0106530 or F880_RS0112325 or F880_RS0114625 or F880_RS0102955 or (F880_RS0104815 or F880_RS0104820) or F880_RS0105170
   MetaNetX MNXR100360

17. Hydrolysis of Glycyl-L-tyrosine, EC 3.4.11.23
   Glycyl-L-tyrosine + H2O ⇌ Glycine + L-tyrosine  (cytosol)
   Genes: F880_RS0106530 or F880_RS0112325 or F880_RS0114625 or F880_RS0102955 or (F880_RS0104815 or F880_RS0104820) or F880_RS0105170
   MetaNetX MNXR29607

18. Gly-Cys aminopeptidase
   Gly-Cys + H2O → L-cysteine + Glycine  (cytosol)
   Genes: F880_RS0106530 or F880_RS0112325 or F880_RS0114625 or F880_RS0102955 or (F880_RS0104820 or F880_RS0104815) or F880_RS0105170
   MetaNetX MNXR29604